Metabolic pathways - Phalacrocorax aristotelis (European shag) (part 10 of 10)
KEGG pathway parx01100
Organism: Phalacrocorax aristotelis (European shag) (Eukaryotes > Animals > Birds > other Neoaves)
Derived from the reference map by orthology, which does not show that the pathway is active here.
Only part of this genome's gene assignments is listed here.

Further reactions:
Protein N6,N6-dimethyl-L-lysine <=> Protein N6,N6,N6-trimethyl-L-lysine. S-Adenosyl-L-methionine + Protein N6,N6-dimethyl-L-lysine <=> S-Adenosyl-L-homocysteine + Protein N6,N6,N6-trimethyl-L-lysine (R04867, EC 2.1.1.354, 2.1.1.355, 2.1.1.356, 2.1.1.359, 2.1.1.360, 2.1.1.366). Catalysed by [histone H3]-lysine4 N-trimethyltransferase ASH1L: ASH1L; [histone H3]-lysine4 N-trimethyltransferase MLL1: KMT2A; [histone H3]-lysine4 N-trimethyltransferase MLL3: KMT2C; [histone H3]-lysine4 N-trimethyltransferase MLL5: KMT2E; [histone H3]-N6,N6-dimethyl-lysine9 N-methyltransferase: SETDB1 (142048413); [histone H3]-lysine4 N-trimethyltransferase SETD1: SETD1B; [histone H3]-lysine36 N-trimethyltransferase: SETD2; [histone H3]-lysine36 N-dimethyltransferase NSD2: NSD2; [histone H3]-lysine4/36 N-trimethyltransferase SMYD: SMYD2, SMYD3, SMYD1; [histone H3]-lysine79 N-trimethyltransferase: DOT1L; [histone H3]-lysine27 N-trimethyltransferase EZH2: EZH2; [histone H3]-lysine9 N-trimethyltransferase PRDM2: PRDM2; [histone H3]-lysine36 N-dimethyltransferase NSD1: NSD1; [histone H3]-lysine27 N-trimethyltransferase EZH1: EZH1.
Glutaminyl-tRNA <=> L-Glutamyl-tRNA(Gln). Glutaminyl-tRNA + L-Glutamate + Orthophosphate + ADP <=> L-Glutamyl-tRNA(Gln) + L-Glutamine + ATP + H2O (R03905, EC 6.3.5.7). Catalysed by aspartyl-tRNA(Asn)/glutamyl-tRNA(Gln) amidotransferase subunit B: GATB (142056328); aspartyl-tRNA(Asn)/glutamyl-tRNA(Gln) amidotransferase subunit C: GATC (142064976).
Chondroitin <=> Dermatan (R04104, EC 5.1.3.19). Catalysed by chondroitin-glucuronate 5-epimerase: DSEL (142053261), DSE (142054665).
3-Hydroxyisovaleryl-CoA <=> 3-Methylcrotonyl-CoA. 3-Hydroxyisovaleryl-CoA <=> 3-Methylcrotonyl-CoA + H2O (R04137, EC 4.2.1.17). Catalysed by enoyl-CoA hydratase: ECHS1; enoyl-CoA hydratase / 3-hydroxyacyl-CoA dehydrogenase / 3,2-trans-enoyl-CoA isomerase: EHHADH; enoyl-CoA hydratase / long-chain 3-hydroxyacyl-CoA dehydrogenase: HADHA.
2-Acyl-1-alkyl-sn-glycero-3-phosphate <=> 1-Alkyl-2-acylglycerol. 2-Acyl-1-alkyl-sn-glycero-3-phosphate + H2O <=> 1-Alkyl-2-acylglycerol + Orthophosphate (R04162, EC 3.1.3.4). Catalysed by phospholipid phosphatase: PLPP2, PLPP1, PLPP3.
alpha-D-Galactosyl-(1->4)-beta-D-galactosyl-(1->4)-beta-D-glucosyl-(1<->1)-ceramide <=> Lactosylceramide. alpha-D-Galactosyl-(1->4)-beta-D-galactosyl-(1->4)-beta-D-glucosyl-(1<->1)-ceramide + H2O <=> D-Galactose + Lactosylceramide (R03618, EC 3.2.1.22). Catalysed by alpha-galactosidase: GLA.
(2S,3S)-3-Hydroxy-2-methylbutanoyl-CoA <=> 2-Methylacetoacetyl-CoA. (2S,3S)-3-Hydroxy-2-methylbutanoyl-CoA + NAD+ <=> 2-Methylacetoacetyl-CoA + NADH + H+ (R04203, EC 1.1.1.178, 1.1.1.35). Catalysed by 3-hydroxyacyl-CoA dehydrogenase: HADH; enoyl-CoA hydratase / 3-hydroxyacyl-CoA dehydrogenase / 3,2-trans-enoyl-CoA isomerase: EHHADH; 3-hydroxyacyl-CoA dehydrogenase / 3-hydroxy-2-methylbutyryl-CoA dehydrogenase: HSD17B10 (142051324).
(2S,3S)-3-Hydroxy-2-methylbutanoyl-CoA <=> 2-Methylbut-2-enoyl-CoA. (2S,3S)-3-Hydroxy-2-methylbutanoyl-CoA <=> 2-Methylbut-2-enoyl-CoA + H2O (R04204, EC 4.2.1.17). Catalysed by enoyl-CoA hydratase: ECHS1; enoyl-CoA hydratase / 3-hydroxyacyl-CoA dehydrogenase / 3,2-trans-enoyl-CoA isomerase: EHHADH; enoyl-CoA hydratase / long-chain 3-hydroxyacyl-CoA dehydrogenase: HADHA.
2-Methylbut-2-enoyl-CoA <=> (S)-2-Methylbutanoyl-CoA. (S)-2-Methylbutanoyl-CoA + Acceptor <=> 2-Methylbut-2-enoyl-CoA + Reduced acceptor (R03172, EC 1.3.8.1, 1.3.8.5, 1.3.8.7). Catalysed by butyryl-CoA dehydrogenase: ACADS; acyl-CoA dehydrogenase: ACADM; short-chain 2-methylacyl-CoA dehydrogenase: ACADSB.
2-Aminoethylphosphonate <=> CMP-2-aminoethylphosphonate. CTP + 2-Aminoethylphosphonate <=> Diphosphate + CMP-2-aminoethylphosphonate (R04247, EC 2.7.7.14). Catalysed by ethanolamine-phosphate cytidylyltransferase: PCYT2.
CMP-2-aminoethylphosphonate <=> Diacylglyceryl-2-aminoethylphosphonate. CMP-2-aminoethylphosphonate + 1,2-Diacyl-sn-glycerol <=> CMP + Diacylglyceryl-2-aminoethylphosphonate (R04920, EC 2.7.8.1). Catalysed by ethanolaminephosphotransferase: 142053383, SELENOI; choline/ethanolamine phosphotransferase: CEPT1.
O-1-Alk-1-enyl-2-acyl-sn-glycero-3-phosphoethanolamine <=> 1-Alkyl-2-acylglycerophosphoethanolamine. 1-Alkyl-2-acylglycerophosphoethanolamine + 2 Ferrocytochrome b5 + Oxygen + 2 H+ <=> O-1-Alk-1-enyl-2-acyl-sn-glycero-3-phosphoethanolamine + 2 Ferricytochrome b5 + 2 H2O (R04571, EC 1.14.19.77). Catalysed by plasmanylethanolamine desaturase: PEDS1 (142064284).
O-1-Alk-1-enyl-2-acyl-sn-glycero-3-phosphoethanolamine <=> 1-Alkenyl-2-acylglycerol. O-1-Alk-1-enyl-2-acyl-sn-glycero-3-phosphoethanolamine + CMP <=> 1-Alkenyl-2-acylglycerol + CDP-ethanolamine (R07384, EC 2.7.8.1). Catalysed by ethanolaminephosphotransferase: 142053383, SELENOI; choline/ethanolamine phosphotransferase: CEPT1.
O-1-Alk-1-enyl-2-acyl-sn-glycero-3-phosphoethanolamine <=> 2-Acyl-1-(1-alkenyl)-sn-glycero-3-phosphate. O-1-Alk-1-enyl-2-acyl-sn-glycero-3-phosphoethanolamine + H2O <=> 2-Acyl-1-(1-alkenyl)-sn-glycero-3-phosphate + Ethanolamine (R07385, EC 3.1.4.4). Catalysed by phospholipase D1/2: PLD1; phospholipase D3/4: PLD3, PLD4.
Phosphatidylinositol-3,4,5-trisphosphate <=> 1-Phosphatidyl-D-myo-inositol 4,5-bisphosphate. Phosphatidylinositol-3,4,5-trisphosphate + H2O <=> 1-Phosphatidyl-D-myo-inositol 4,5-bisphosphate + Orthophosphate (R04513, EC 3.1.3.67). Catalysed by phosphatidylinositol-3,4,5-trisphosphate 3-phosphatase and dual-specificity protein phosphatase PTEN: PTEN.
Phosphatidylinositol-3,4,5-trisphosphate <=> 1-Phosphatidyl-D-myo-inositol 4,5-bisphosphate. ATP + 1-Phosphatidyl-D-myo-inositol 4,5-bisphosphate <=> ADP + Phosphatidylinositol-3,4,5-trisphosphate (R04545, EC 2.7.1.153). Catalysed by phosphatidylinositol-4,5-bisphosphate 3-kinase catalytic subunit alpha/beta/delta: PIK3CA (142059609), PIK3CB (142059935), PIK3CD (142066509); phosphatidylinositol-4,5-bisphosphate 3-kinase catalytic subunit gamma: PIK3CG (142051814).
D-Galactosyl-N-acetyl-D-galactosaminyl-(N-acetylneuraminyl)-D-galactosyl-D-glucosylceramide <=> N-Acetyl-D-galactosaminyl-(N-acetylneuraminyl)-D-galactosyl-D-glucosylceramide. D-Galactosyl-N-acetyl-D-galactosaminyl-(N-acetylneuraminyl)-D-galactosyl-D-glucosylceramide + H2O <=> N-Acetyl-D-galactosaminyl-(N-acetylneuraminyl)-D-galactosyl-D-glucosylceramide + D-Galactose (R04633, EC 3.2.1.23). Catalysed by beta-galactosidase: GLB1.
GM3 <=> Lactosylceramide. Lactosylceramide + N-Acetylneuraminate <=> GM3 + H2O (R03491, EC 3.2.1.18). Catalysed by sialidase-2/3/4: NEU2, NEU4, NEU3.
5-Hydroxyindoleacetaldehyde <=> 5-Hydroxyindoleacetate. 5-Hydroxyindoleacetaldehyde + NAD+ + H2O <=> 5-Hydroxyindoleacetate + H+ + NADH (R04903, EC 1.2.1.3). Catalysed by aldehyde dehydrogenase (NAD+): ALDH2, ALDH3A2; aldehyde dehydrogenase family 9 member A1: ALDH9A1; aldehyde dehydrogenase family 7 member A1: ALDH7A1.
5-Hydroxyindoleacetaldehyde <=> 5-Hydroxyindoleacetate. 5-Hydroxyindoleacetaldehyde + Oxygen + H2O <=> 5-Hydroxyindoleacetate + Hydrogen peroxide (R04904, EC 1.2.3.1). Catalysed by aldehyde oxidase: AOX1.
Se-Methyl-L-selenocysteine <=> Methaneselenol. Se-Methyl-L-selenocysteine + H2O <=> Pyruvate + Ammonia + Methaneselenol (R09366, EC 4.4.1.13). Catalysed by kynurenine---oxoglutarate transaminase / cysteine-S-conjugate beta-lyase / glutamine---phenylpyruvate transaminase: KYAT3.
L-Selenocystathionine <=> Selenohomocysteine. L-Selenocystathionine + H2O <=> Selenohomocysteine + Ammonia + Pyruvate (R04941, EC 4.4.1.13). Catalysed by kynurenine---oxoglutarate transaminase / cysteine-S-conjugate beta-lyase / glutamine---phenylpyruvate transaminase: KYAT3.
D-Urobilinogen <=> Bilirubin beta-diglucuronide. Bilirubin beta-diglucuronide + 2 H2O + 3 Reduced acceptor <=> D-Urobilinogen + 2 D-Glucuronate + 3 Acceptor (R04979, EC 3.2.1.31). Catalysed by beta-glucuronidase: GUSB.
GA1 <=> GA2. GA1 + H2O <=> GA2 + D-Galactose (R05112, EC 3.2.1.23). Catalysed by beta-galactosidase: GLB1.
trans-3-Chloroacrylic acid <=> trans-3-Chloroallyl aldehyde. trans-3-Chloroallyl aldehyde + H2O <=> trans-3-Chloroacrylic acid + 2 H+ (R05237, EC 1.2.1.3). Catalysed by aldehyde dehydrogenase (NAD+): ALDH2, ALDH3A2.
trans-3-Chloroallyl aldehyde <=> trans-3-Chloro-2-propene-1-ol. trans-3-Chloro-2-propene-1-ol + NAD+ <=> trans-3-Chloroallyl aldehyde + NADH + H+ (R05233, EC 1.1.1.1). Catalysed by S-(hydroxymethyl)glutathione dehydrogenase / alcohol dehydrogenase: 142056282.
cis-3-Chloroacrylic acid <=> cis-3-Chloroallyl aldehyde. cis-3-Chloroallyl aldehyde + H2O <=> cis-3-Chloroacrylic acid + 2 H+ (R05238, EC 1.2.1.3). Catalysed by aldehyde dehydrogenase (NAD+): ALDH2, ALDH3A2.
cis-3-Chloroallyl aldehyde <=> cis-3-Chloro-2-propene-1-ol. cis-3-Chloro-2-propene-1-ol + NAD+ <=> cis-3-Chloroallyl aldehyde + NADH + H+ (R05234, EC 1.1.1.1). Catalysed by S-(hydroxymethyl)glutathione dehydrogenase / alcohol dehydrogenase: 142056282.
Chloroacetic acid <=> Chloroacetaldehyde. Chloroacetaldehyde + NAD+ + H2O <=> Chloroacetic acid + NADH + H+ (R05286, EC 1.2.1.3). Catalysed by aldehyde dehydrogenase (NAD+): ALDH2, ALDH3A2.
1-Phosphatidyl-1D-myo-inositol 3,5-bisphosphate <=> 1-Phosphatidyl-1D-myo-inositol 3-phosphate. ATP + 1-Phosphatidyl-1D-myo-inositol 3-phosphate <=> ADP + 1-Phosphatidyl-1D-myo-inositol 3,5-bisphosphate (R05802, EC 2.7.1.150). Catalysed by 1-phosphatidylinositol-3-phosphate 5-kinase: PIKFYVE (142057509).
GD1a <=> GM1b. CMP-N-acetylneuraminate + GM1b <=> CMP + GD1a (R05959, EC 2.4.3.7). Catalysed by N-acetylgalactosaminide alpha-2,6-sialyltransferase (sialyltransferase 7D): ST6GALNAC4; N-acetylgalactosaminide alpha-2,6-sialyltransferase (sialyltransferase 7E): ST6GALNAC5 (142059276).
Forssman antigen <=> Globoside. UDP-N-acetyl-D-galactosamine + Globoside <=> UDP + Forssman antigen (R05965, EC 2.4.1.88). Catalysed by globoside alpha-N-acetylgalactosaminyltransferase: 142065543.
Sialyl-3-paragloboside <=> IV3NeuAc,III3Fuc-nLc4Cer. GDP-L-fucose + Sialyl-3-paragloboside <=> GDP + IV3NeuAc,III3Fuc-nLc4Cer (R06075, EC 2.4.1.65). Catalysed by galactoside 3(4)-fucosyltransferase 3: 142049418.
Fuc-Lc4Cer <=> Lc4Cer. GDP-L-fucose + Lc4Cer <=> GDP + Fuc-Lc4Cer (R06155, EC 2.4.1.65). Catalysed by galactoside 3(4)-fucosyltransferase 3: 142049418.
Type IA glycolipid <=> ALeb glycolipid. GDP-L-fucose + Type IA glycolipid <=> GDP + ALeb glycolipid (R06162, EC 2.4.1.65). Catalysed by galactoside 3(4)-fucosyltransferase 3: 142049418.
L-Allothreonine <=> Glycine. L-Allothreonine <=> Glycine + Acetaldehyde (R06171, EC 4.1.2.48). Catalysed by threonine aldolase: 142065214.
20-HETE <=> Arachidonate. Arachidonate + [Reduced NADPH---hemoprotein reductase] + Oxygen <=> 20-HETE + [Oxidized NADPH---hemoprotein reductase] + H2O (R07041, EC 1.14.14.80). Catalysed by long-chain fatty acid omega-monooxygenase: CYP2U1 (142056226).
19(S)-HETE <=> Arachidonate. Arachidonate + [Reduced NADPH---hemoprotein reductase] + Oxygen <=> 19(S)-HETE + [Oxidized NADPH---hemoprotein reductase] + H2O (R07046, EC 1.14.14.80). Catalysed by long-chain fatty acid omega-monooxygenase: CYP2U1.
1-(1-Alkenyl)-sn-glycero-3-phosphoethanolamine <=> O-1-Alk-1-enyl-2-acyl-sn-glycero-3-phosphoethanolamine. O-1-Alk-1-enyl-2-acyl-sn-glycero-3-phosphoethanolamine + H2O <=> 1-(1-Alkenyl)-sn-glycero-3-phosphoethanolamine + Carboxylate (R07379, EC 3.1.1.4). Catalysed by secretory phospholipase A2: PLA2G12A, 142062619, 142063051, PLA2G12B, PLA2G1B, PLA2G3, PROCA1, 142066447, 142066448, 142066643; phospholipase B1, membrane-associated: PLB1; cytosolic phospholipase A2: 142062741; calcium-independent phospholipase A2: PLA2G6.
1-(1-Alkenyl)-sn-glycero-3-phosphoethanolamine <=> 1-(1-Alkenyl)-sn-glycerol. 1-(1-Alkenyl)-sn-glycero-3-phosphoethanolamine + H2O <=> 1-(1-Alkenyl)-sn-glycerol + Ethanolamine phosphate (R07380, EC 3.1.4.-). Catalysed by ectonucleotide pyrophosphatase/phosphodiesterase family member 6: ENPP6 (142056452).
1-(1-Alkenyl)-sn-glycero-3-phosphoethanolamine <=> 1-(1-Alkenyl)-sn-glycero-3-phosphate. 1-(1-Alkenyl)-sn-glycero-3-phosphoethanolamine + H2O <=> 1-(1-Alkenyl)-sn-glycero-3-phosphate + Ethanolamine (R07388, EC 3.1.4.39). Catalysed by ectonucleotide pyrophosphatase/phosphodiesterase family member 2: ENPP2 (142053677); lysophospholipase D: GDPD1 (142066025).
9-cis-Retinal <=> 9-cis-Retinoic acid. 9-cis-Retinal + Oxygen + H2O <=> 9-cis-Retinoic acid + Hydrogen peroxide (R08384, EC 1.2.3.1). Catalysed by aldehyde oxidase: AOX1.
9-cis-Retinal <=> 9-cis-Retinoic acid. 9-cis-Retinal + NAD+ + H2O <=> 9-cis-Retinoic acid + NADH + H+ (R08385, EC 1.2.1.36). Catalysed by retinal dehydrogenase: ALDH1A1, ALDH1A2, ALDH1A3.
N-Acetyl-D-galactosamine <=> N-Acetyl-alpha-D-galactosamine 1-phosphate. N-Acetyl-D-galactosamine + ATP <=> N-Acetyl-alpha-D-galactosamine 1-phosphate + ADP (R08967, EC 2.7.1.157). Catalysed by N-acetylgalactosamine kinase: GALK2 (142060337).
Links Long-chain acyl-CoA and CoA. Long-chain acyl-CoA + H2O <=> Long-chain fatty acid + CoA (R09450, EC 3.1.2.2). Catalysed by acyl-coenzyme A thioesterase THEM4: 142048191; acyl-coenzyme A thioesterase 7: ACOT7; acyl-coenzyme A thioesterase MBLAC2: MBLAC2 (142050697).
Phosphatidylinositol-3,4,5-trisphosphate <=> 1-Phosphatidyl-1D-myo-inositol 3,4-bisphosphate. Phosphatidylinositol-3,4,5-trisphosphate + H2O <=> 1-Phosphatidyl-1D-myo-inositol 3,4-bisphosphate + Orthophosphate (R09827, EC 3.1.3.36, 3.1.3.86). Catalysed by inositol polyphosphate 5-phosphatase INPP5B/F: OCRL, INPP5B; phosphatidylinositol-3,4,5-trisphosphate 5-phosphatase 1: INPP5D (142059988); phosphatidylinositol-3,4,5-trisphosphate 5-phosphatase 2: INPPL1 (142061290), 142063162; inositol polyphosphate 5-phosphatase INPP5E: INPP5E; synaptojanin: SYNJ2, SYNJ1.
Leukotriene C4 <=> Leukotriene D4. Leukotriene C4 + H2O <=> Leukotriene D4 + L-Glutamate (R09875, EC 3.4.19.14). Catalysed by gamma-glutamyltranspeptidase / glutathione hydrolase / leukotriene-C4 hydrolase: GGT1, GGT5.
2,3-Epoxymenaquinone <=> Menaquinol. 2,3-Epoxymenaquinone + Gla protein + H2O <=> Menaquinol + Gla protein precursor + CO2 + Oxygen (R09991, EC 4.1.1.90). Catalysed by vitamin K-dependent gamma-carboxylase: GGCX.
2,3-Epoxymenaquinone <=> Menaquinone. 2,3-Epoxymenaquinone + Dithiothreitol <=> Menaquinone + Oxidized dithiothreitol + H2O (R09992, EC 1.17.4.4). Catalysed by vitamin-K-epoxide reductase (warfarin-sensitive): VKORC1, VKORC1L1.
Linamarin <=> Acetone cyanohydrin. Linamarin + H2O <=> Acetone cyanohydrin + beta-D-Glucose (R10040, EC 3.2.1.21). Catalysed by beta-glucosidase: 142066782; beta-glucosidase: 142056987.
N-Acetylaspartylglutamylglutamate <=> N-Acetylaspartylglutamate. N-Acetylaspartylglutamylglutamate + H2O <=> N-Acetylaspartylglutamate + L-Glutamate (R10688, EC 3.4.17.21). Catalysed by glutamate carboxypeptidase II (folate hydrolase 1): 142051680.
N-Acetylaspartylglutamate <=> N-Acetyl-L-aspartate. N-Acetylaspartylglutamate + H2O <=> N-Acetyl-L-aspartate + L-Glutamate (R10687, EC 3.4.17.21). Catalysed by glutamate carboxypeptidase II (folate hydrolase 1): 142051680.
Very-long-chain (3R)-3-hydroxyacyl-CoA <=> Very-long-chain 3-oxoacyl-CoA. Very-long-chain (3R)-3-hydroxyacyl-CoA + NADP+ <=> Very-long-chain 3-oxoacyl-CoA + NADPH + H+ (R10826, EC 1.1.1.330). Catalysed by 17beta-estradiol 17-dehydrogenase / very-long-chain 3-oxoacyl-CoA reductase: HSD17B12.
Very-long-chain (3R)-3-hydroxyacyl-CoA <=> Very-long-chain trans-2,3-dehydroacyl-CoA. Very-long-chain (3R)-3-hydroxyacyl-CoA <=> Very-long-chain trans-2,3-dehydroacyl-CoA + H2O (R10827, EC 4.2.1.134). Catalysed by very-long-chain (3R)-3-hydroxyacyl-CoA dehydratase: HACD4 (142050539), HACD1 (142052510), HACD2 (142057289), HACD3 (142060485).
1-Phosphatidyl-1D-myo-inositol 3,5-bisphosphate <=> 1-Phosphatidyl-1D-myo-inositol 5-phosphate. 1-Phosphatidyl-1D-myo-inositol 3,5-bisphosphate + H2O <=> 1-Phosphatidyl-1D-myo-inositol 5-phosphate + Orthophosphate (R10928, EC 3.1.3.95). Catalysed by myotubularin: MTM1; myotubularin-related protein 1/2: MTMR2 (142051916), MTMR1 (142063374); myotubularin-related protein 3/4: MTMR3 (142064836), MTMR4 (142066218); myotubularin-related protein 14: MTMR14 (142058556).
1-Phosphatidyl-1D-myo-inositol 5-phosphate <=> 1-Phosphatidyl-D-myo-inositol 4,5-bisphosphate. ATP + 1-Phosphatidyl-1D-myo-inositol 5-phosphate <=> ADP + 1-Phosphatidyl-D-myo-inositol 4,5-bisphosphate (R05803, EC 2.7.1.149). Catalysed by 1-phosphatidylinositol-5-phosphate 4-kinase: PIP4K2C (142048607), PIP4K2A (142052482), PIP4K2B (142067898).
(S)-2-Aminobutanoate <=> 2-Oxobutanoate. (S)-2-Aminobutanoate + 2-Oxoglutarate <=> 2-Oxobutanoate + L-Glutamate (R10991, EC 2.6.1.42). Catalysed by branched-chain amino acid aminotransferase: 142051136, BCAT1.
(S)-2-Aminobutanoate <=> 2-Oxobutanoate. L-Alanine + 2-Oxobutanoate <=> Pyruvate + (S)-2-Aminobutanoate (R10992, EC 2.6.1.44). Catalysed by alanine-glyoxylate transaminase / (R)-3-amino-2-methylpropionate-pyruvate transaminase: AGXT2.
(S)-2-Aminobutanoate <=> gamma-L-Glutamyl-L-2-aminobutyrate. ATP + L-Glutamate + (S)-2-Aminobutanoate <=> ADP + Orthophosphate + gamma-L-Glutamyl-L-2-aminobutyrate (R10993, EC 6.3.2.2). Catalysed by glutamate---cysteine ligase catalytic subunit: GCLC; glutamate---cysteine ligase regulatory subunit: GCLM.
gamma-L-Glutamyl-L-2-aminobutyrate <=> Ophthalmate. ATP + gamma-L-Glutamyl-L-2-aminobutyrate + Glycine <=> ADP + Orthophosphate + Ophthalmate (R10994, EC 6.3.2.3). Catalysed by glutathione synthase: GSS.
1-Phosphatidyl-1D-myo-inositol 3,5-bisphosphate <=> 1-Phosphatidyl-1D-myo-inositol 3-phosphate. 1-Phosphatidyl-1D-myo-inositol 3,5-bisphosphate + H2O <=> 1-Phosphatidyl-1D-myo-inositol 3-phosphate + Orthophosphate (R12124, EC 3.1.3.-). Catalysed by phosphatidylinositol 3,5-bisphosphate 5-phosphatase: FIG4 (142054630).
Polyprenol <=> Dolichol. Dolichol + NADP+ <=> Polyprenol + NADPH + H+ (R12299, EC 1.3.1.94). Catalysed by 3-oxo-5-alpha-steroid 4-dehydrogenase 3 / polyprenol reductase: SRD5A3.
Dolichol <=> Dolichyl phosphate. CTP + Dolichol <=> CDP + Dolichyl phosphate (R01018, EC 2.7.1.108). Catalysed by dolichol kinase: DOLK (142065878).
Dolichal <=> ditrans,polycis-Polyprenal. Dolichal + NADP+ <=> ditrans,polycis-Polyprenal + NADPH + H+ (R13444, EC 1.3.1.94). Catalysed by 3-oxo-5-alpha-steroid 4-dehydrogenase 3 / polyprenol reductase: SRD5A3.
C22972 <=> C22966 + Hexadecanoic acid. C22972 + H2O <=> C22966 + Hexadecanoic acid (R12687, EC 3.-.-.-). Catalysed by GPI inositol-deacylase: PGAP1.
C22966 <=> C22967. C22966 + H2O <=> C22967 + Unsaturated fatty acid (R13395, EC 3.1.1.-). Catalysed by post-GPI attachment to proteins factor 3: PGAP3.
Daidzin <=> Daidzein. Daidzin + H2O <=> Daidzein + beta-D-Glucose (R13051, EC 3.2.1.21). Catalysed by beta-glucosidase: 142066782; beta-glucosidase: 142056987.
Type II A antigen <=> III3,IV2Fuca,IV3GalNAca-nLc4-Cer. Type II A antigen + GDP-L-fucose <=> III3,IV2Fuca,IV3GalNAca-nLc4-Cer + GDP (R13173, EC 2.4.1.65). Catalysed by galactoside 3(4)-fucosyltransferase 3: 142049418.
Acyl-[acyl-carrier protein] + Malonyl-[acyl-carrier protein] <=> 3-Oxoacyl-[acyl-carrier protein] + CO2 + Acyl-carrier protein (R02768, EC 2.3.1.179). Catalysed by 3-oxoacyl-[acyl-carrier-protein] synthase II: OXSM.

Other genes on the map:
CYC1 (142053842): ubiquinol-cytochrome c reductase cytochrome c1 subunit [K00413]
UQCRC1 (142058607): ubiquinol-cytochrome c reductase core subunit 1 [K00414]
UQCRC2 (142062551): ubiquinol-cytochrome c reductase core subunit 2 [K00415]
UQCRH (142059203): ubiquinol-cytochrome c reductase subunit 6 [K00416]
UQCRQ (142061635): ubiquinol-cytochrome c reductase subunit 8 [K00418]
UQCR10 (142064671): ubiquinol-cytochrome c reductase subunit 9 [K00419]
UQCR11 (142049312): ubiquinol-cytochrome c reductase subunit 10 [K00420]
SCD5 (142056094): stearoyl-CoA desaturase (Delta-9 desaturase) [K00507; EC 1.14.19.1]
SCD (142063508): stearoyl-CoA desaturase (Delta-9 desaturase) [K00507; EC 1.14.19.1]
ST6GAL2 (142056764): beta-galactoside alpha-2,6-sialyltransferase (sialyltransferase 2) [K00779; EC 2.4.3.1]
ATP4A (142051358): H+/K+-exchanging ATPase subunit alpha [K01542; EC 7.2.2.19]
ATP4B (142056606): H+/K+-exchanging ATPase subunit beta [K01543; EC 7.2.2.19]
ATP12A (142067552): non-gastric H+/K+-exchanging ATPase [K01544; EC 7.2.2.19]
GLCE (142060517): heparosan-N-sulfate-glucuronate 5-epimerase [K01793; EC 5.1.3.17]
ATP5PB (142067291): F-type H+-transporting ATPase subunit b [K02127]
ATP5MC2 (142048643): F-type H+-transporting ATPase subunit c [K02128]
ATP5MC3 (142057465): F-type H+-transporting ATPase subunit c [K02128]
ATP5MC1 (142067711): F-type H+-transporting ATPase subunit c [K02128]
ATP5ME (142050309): F-type H+-transporting ATPase subunit e [K02129]
ATP5MF (142062452): F-type H+-transporting ATPase subunit f [K02130]
ATP5F1A (142049997): F-type H+-transporting ATPase subunit alpha [K02132]
ATP5F1B (142048616): F-type H+-transporting ATPase subunit beta [K02133; EC 7.1.2.2]
ATP5F1D (142049549): F-type H+-transporting ATPase subunit delta [K02134]
ATP5F1E (142064143): F-type H+-transporting ATPase subunit epsilon [K02135]
ATP5F1C (142051910): F-type H+-transporting ATPase subunit gamma [K02136]
ATP5PO (142060546): F-type H+-transporting ATPase subunit O [K02137]
ATP5PD (142065311): F-type H+-transporting ATPase subunit d [K02138]
ATP5MG (142067513): F-type H+-transporting ATPase subunit g [K02140]
ATP6V1H (142053400): V-type H+-transporting ATPase subunit H [K02144]
ATP6V1A (142063622): V-type H+-transporting ATPase subunit A [K02145; EC 7.1.2.2]
ATP6V0D2 (142053544): V-type H+-transporting ATPase subunit d [K02146]
ATP6V0D1 (142061160): V-type H+-transporting ATPase subunit d [K02146]
ATP6V1B2 (142048119): V-type H+-transporting ATPase subunit B [K02147]
ATP6V1B1 (142056814): V-type H+-transporting ATPase subunit B [K02147]
ATP6V1C1 (142053633): V-type H+-transporting ATPase subunit C [K02148]
ATP6V1C2 (142054354): V-type H+-transporting ATPase subunit C [K02148]
ATP6V1D (142061755): V-type H+-transporting ATPase subunit D [K02149]
ATP6V1E1 (142067222): V-type H+-transporting ATPase subunit E [K02150]
ATP6V1G3 (142058360): V-type H+-transporting ATPase subunit G [K02152]
ATP6V1G1 (142065756): V-type H+-transporting ATPase subunit G [K02152]
ATP6V0E1 (142061412): V-type H+-transporting ATPase subunit e [K02153]
ATP6V0E2 (142063881): V-type H+-transporting ATPase subunit e [K02153]
ATP6V0A4 (142048006): V-type H+-transporting ATPase subunit a [K02154]
TCIRG1 (142058033): V-type H+-transporting ATPase subunit a [K02154]
142065030: V-type H+-transporting ATPase subunit a [K02154]
ATP6V0A1 (142067940): V-type H+-transporting ATPase subunit a [K02154]
ATP6V0C (142062816): V-type H+-transporting ATPase 16kDa proteolipid subunit [K02155]
COX11 (142065330): cytochrome c oxidase assembly protein subunit 11 [K02258]
COX17 (142063407): cytochrome c oxidase assembly protein subunit 17 [K02260]
COX4I1 (142060886): cytochrome c oxidase subunit 4 [K02263]
COX5A (142060171): cytochrome c oxidase subunit 5a [K02264]
COX5B (142068194): cytochrome c oxidase subunit 5b [K02265]
COX6A1 (142064975): cytochrome c oxidase subunit 6a [K02266]
COX6C (142053615): cytochrome c oxidase subunit 6c [K02268]
142048967: cytochrome c oxidase subunit 7a [K02270]
COX7A2 (142054484): cytochrome c oxidase subunit 7a [K02270]
COX7A2L (142055273): cytochrome c oxidase subunit 7a [K02270]
COX7B (142062990): cytochrome c oxidase subunit 7b [K02271]
COX7C (142050223): cytochrome c oxidase subunit 7c [K02272]
NDST1 (142061524): heparan sulfate N-deacetylase/N-sulfotransferase NDST1 [K02576; EC 3.5.1.-, 2.8.2.8]
NDST2 (142064445): heparan sulfate N-deacetylase/N-sulfotransferase NDST2 [K02577; EC 3.5.1.-, 2.8.2.8]
142056008: heparan sulfate N-deacetylase/N-sulfotransferase NDST3 [K02578; EC 3.5.1.-, 2.8.2.8]
142056000: heparan sulfate N-deacetylase/N-sulfotransferase NDST4 [K02579; EC 3.5.1.-, 2.8.2.8]
SLC33A1 (142059700): MFS transporter, PAT family, solute carrier family 33 (acetyl-CoA transportor), member 1 [K03372; EC 2.3.1.-]
ATP6V0B (142059248): V-type H+-transporting ATPase 21kDa proteolipid subunit [K03661]
NDUFS4 (142050010): NADH dehydrogenase (ubiquinone) Fe-S protein 4 [K03937]
NDUFS5 (142066785): NADH dehydrogenase (ubiquinone) Fe-S protein 5 [K03938]
NDUFS6 (142053185): NADH dehydrogenase (ubiquinone) Fe-S protein 6 [K03939]
NDUFV3 (142059881): NADH dehydrogenase (ubiquinone) flavoprotein 3 [K03944]
NDUFA1 (142063410): NADH dehydrogenase (ubiquinone) 1 alpha subcomplex subunit 1 [K03945]
NDUFA2 (142061385): NADH dehydrogenase (ubiquinone) 1 alpha subcomplex subunit 2 [K03946]
NDUFA5 (142051746): NADH dehydrogenase (ubiquinone) 1 alpha subcomplex subunit 5 [K03949]
NDUFA8 (142065551): NADH dehydrogenase (ubiquinone) 1 alpha subcomplex subunit 8 [K03952]
NDUFA9 (142065357): NADH dehydrogenase (ubiquinone) 1 alpha subcomplex subunit 9 [K03953]
NDUFA10 (142057690): NADH dehydrogenase (ubiquinone) 1 alpha subcomplex subunit 10 [K03954]
NDUFAB1 (142062342): NADH dehydrogenase (ubiquinone) 1 alpha/beta subcomplex 1, acyl-carrier protein [K03955]
NDUFB2 (142068021): NADH dehydrogenase (ubiquinone) 1 beta subcomplex subunit 2 [K03958]
NDUFB3 (142057562): NADH dehydrogenase (ubiquinone) 1 beta subcomplex subunit 3 [K03959]
NDUFB5 (142059608): NADH dehydrogenase (ubiquinone) 1 beta subcomplex subunit 5 [K03961]
NDUFB8 (142063639): NADH dehydrogenase (ubiquinone) 1 beta subcomplex subunit 8 [K03964]
NDUFB9 (142053719): NADH dehydrogenase (ubiquinone) 1 beta subcomplex subunit 9 [K03965]
NDUFB10 (142062377): NADH dehydrogenase (ubiquinone) 1 beta subcomplex subunit 10 [K03966]
NDUFC1 (142056182): NADH dehydrogenase (ubiquinone) 1 subunit C1 [K03967]
NDUFC2 (142048044): NADH dehydrogenase (ubiquinone) 1 subunit C2 [K03968]
GPAA1 (142053846): GPI-anchor transamidase subunit GAA1 [K05289]
PIGK (142059274): GPI-anchor transamidase subunit K [K05290]
PIGS (142066078): GPI-anchor transamidase subunit S [K05291]
PIGT (142064123): GPI-anchor transamidase subunit T [K05292]
PIGU (142064028): GPI-anchor transamidase subunit U [K05293]
CYCS (142052656): cytochrome c [K08738]
142057019: cytochrome c [K08738]
B4GALNT4 (142058143): beta-1,4-N-acetylgalactosaminyltransferase 4 [K09657; EC 2.4.1.244]
CHST8 (142060982): carbohydrate 4-sulfotransferase 8 [K09672; EC 2.8.2.-]
CHST9 (142053361): carbohydrate 4-sulfotransferase 9 [K09673; EC 2.8.2.-]
B3GAT2 (142054467): galactosylgalactosylxylosylprotein 3-beta-glucuronosyltransferase 2 [K10157; EC 2.4.1.135]
NDUFB11 (142051132): NADH dehydrogenase (ubiquinone) 1 beta subcomplex subunit 11 [K11351]
NDUFA12 (142051507): NADH dehydrogenase (ubiquinone) 1 alpha subcomplex subunit 12 [K11352]
NDUFA13 (142049422): NADH dehydrogenase (ubiquinone) 1 alpha subcomplex subunit 13 [K11353]
PFKFB1 (142051321): 6-phosphofructo-2-kinase / fructose-2,6-biphosphatase 1 [K19028; EC 2.7.1.105, 3.1.3.46]
PFKFB2 (142067316): 6-phosphofructo-2-kinase / fructose-2,6-biphosphatase 2 [K19029; EC 2.7.1.105, 3.1.3.46]
142058718: 6-phosphofructo-2-kinase / fructose-2,6-biphosphatase 4 [K19030; EC 2.7.1.105, 3.1.3.46]

Modules complete in this genome:
GABA (gamma-Aminobutyrate) shunt (M00027)
Thyroid hormone biosynthesis, tyrosine => triiodothyronine/thyroxine (M00043)
C10-C20 isoprenoid biosynthesis, non-plant eukaryotes (M00367)
Ubiquinone biosynthesis, eukaryotes, 4-hydroxybenzoate + polyprenyl-PP => ubiquinone (M00128)
Ascorbate biosynthesis, animals, glucose-1P => ascorbate (M00129)
Adenine ribonucleotide biosynthesis, IMP => ADP,ATP (M00049)
Pyrimidine ribonucleotide biosynthesis, UMP => UDP/UTP,CDP/CTP (M00052)
Inositol phosphate metabolism, PI=> PIP2 => Ins(1,4,5)P3 => Ins(1,3,4,5)P4 (M00130)
Inositol phosphate metabolism, Ins(1,3,4)P3 => phytate (M00132)
Polyamine biosynthesis, arginine => ornithine => putrescine (M00134)
Lysine degradation, lysine => saccharopine => acetoacetyl-CoA (M00032)
Deoxyribonucleotide biosynthesis, ADP/GDP/CDP/UDP => dATP/dGTP/dCTP/dUTP (M00053)
beta-Oxidation, acyl-CoA synthesis (M00086)
N-glycan precursor biosynthesis (M00055)
Glycosaminoglycan biosynthesis, chondroitin sulfate backbone (M00058)
Glycosaminoglycan biosynthesis, heparan sulfate backbone (M00059)
Melatonin biosynthesis, animals, tryptophan => serotonin => melatonin (M00037)
Tryptophan metabolism, tryptophan => kynurenine => 2-aminomuconate (M00038)
Catecholamine biosynthesis, tyrosine => dopamine => noradrenaline => adrenaline (M00042)
Creatine pathway (M00047)
NADH dehydrogenase (ubiquinone) Fe-S protein/flavoprotein complex, mitochondria (M00143)
Citrate cycle, first carbon oxidation, oxaloacetate => 2-oxoglutarate (M00010)
Glycolysis, core module involving three-carbon compounds (M00002)
Gluconeogenesis, oxaloacetate => fructose-6P (M00003)
PRPP biosynthesis, ribose-5P => PRPP (M00005)
Pentose phosphate pathway, oxidative phase, glucose-6P => ribulose-5P (M00006)
Glycolysis (Embden-Meyerhof pathway), glucose => pyruvate (M00001)
Glutathione biosynthesis, glutamate => glutathione (M00118)
Fatty acid elongation in endoplasmic reticulum (M00415)
Pentose phosphate pathway, non-oxidative phase, fructose-6P => ribose-5P (M00007)
Glucuronate pathway (uronate pathway) (M00014)
Proline biosynthesis, glutamate => proline (M00015)
Coenzyme A biosynthesis, pantothenate => CoA (M00120)
C5 isoprenoid biosynthesis, mevalonate pathway (M00095)
Acylglycerol degradation (M00098)
Sphingosine biosynthesis (M00099)
Sphingosine degradation (M00100)
UDP-Glc biosynthesis, Glc => UDP-Glc (M00549)
Betaine biosynthesis, choline => betaine (M00555)
UDP-Gal biosynthesis, Gal => UDP-Gal (M00554)
Sulfoglycolipids biosynthesis, ceramide/1-alkyl-2-acylglycerol => sulfatide/seminolipid (M00067)
Glycosphingolipid biosynthesis, globo-series, LacCer => Gb4Cer (M00068)
Glycosphingolipid biosynthesis, ganglio series, LacCer => GT3 (M00069)
Glycosphingolipid biosynthesis, lacto-series, LacCer => Lc4Cer (M00070)
Glycosphingolipid biosynthesis, neolacto-series, LacCer => nLc4Cer (M00071)
N-glycosylation by oligosaccharyltransferase (M00072)
N-glycan biosynthesis, complex type (M00075)
Heparan sulfate degradation (M00078)
Keratan sulfate degradation (M00079)
Fatty acid biosynthesis, initiation (M00082)
Fatty acid biosynthesis, elongation (M00083)
Pyruvate oxidation, pyruvate => acetyl-CoA (M00307)
Fatty acid elongation in mitochondria (M00085)
beta-Oxidation (M00087)
Triacylglycerol biosynthesis (M00089)
Phosphatidylcholine (PC) biosynthesis, choline => PC (M00090)
Phosphatidylethanolamine (PE) biosynthesis, ethanolamine => PE (M00092)
Ceramide biosynthesis (M00094)
beta-Oxidation, peroxisome, VLCFA (M00861)
Heme biosynthesis, animals and fungi, glycine => heme (M00868)
Tetrahydrobiopterin biosynthesis, GTP => BH4 (M00842)
Glycogen degradation, glycogen => glucose-6P (M00855)
Glycogen biosynthesis, glucose-1P => glycogen/starch (M00854)
Lipoic acid biosynthesis, eukaryotes, octanoyl-ACP => dihydrolipoyl-H (M00882)
Lipoic acid biosynthesis, animals and bacteria, octanoyl-ACP => dihydrolipoyl-H => dihydrolipoyl-E2 (M00883)
UDP-GlcNAc biosynthesis, eukaryotes, Fru-6P => UDP-GlcNAc (M00892)
beta-Oxidation, peroxisome, tri/dihydroxycholestanoyl-CoA => choloyl/chenodeoxycholoyl-CoA (M00862)
Pyrimidine deoxyribonucleotide biosynthesis, UDP => dTTP (M00938)
Proline metabolism (M00972)
CMP-Neu5Ac/Neu5Gc biosynthesis, animals, UDP-GlcNAc => CMP-Neu5Ac => CMP-Neu5Gc (M00955)
Betaine metabolism, animals, betaine => glycine (M00974)
GDP-L-Fuc biosynthesis, GDP-Man => GDP-L-Fuc (M01016)
GPI-anchor remodeling (M00983)
UDP-GlcNAc biosynthesis, GlcNAc => UDP-GlcNAc (M01003)
GDP-Man biosynthesis, Man => GDP-Man (M01015)
GDP-Man biosynthesis, Fru-6P => GDP-Man (M01000)
C19-Steroid hormone biosynthesis, pregnenolone => testosterone => dihydrotestosterone (M00976)
